Escherichia_31 (cgj-tang/MAMBO_MCMC_run): Retinol metabolism
Organism: Escherichia coli 042
4 reactions and 6 genes.
The model file names no subsystems; reactions are grouped by the subsystem or pathway that their identifiers have in BiGG, VMH, KEGG or MetaCyc, so a group may be only a fragment of its pathway.

1. Palmitoyl-CoA:retinol O-acyltransferase (rxn01701_c0), EC 2.3.1.76
   Palmitoyl-CoA + Retinol <-> CoA + Retinol palmitate  (cytosol_0)
   Genes: fig|216592.3.peg.2655

2. Acyl-CoA:retinol O-acyltransferase (rxn06160_c0), EC 2.3.1.76
   Retinol + Acyl-CoA <-> CoA + H+ + Retinyl ester  (cytosol_0)
   Genes: fig|216592.3.peg.2655

3. Retinol:NAD+ oxidoreductase (rxn01530_c0), EC 1.1.1.1, 1.1.1.105
   NAD + Retinol <-> NADH + H+ + Retinal  (cytosol_0)
   Genes: (fig|216592.3.peg.382) or (fig|216592.3.peg.4928) or (fig|216592.3.peg.1344) or (fig|216592.3.peg.4051) or (fig|216592.3.peg.1667)

4. Palmitoyl-CoA:retinol O-acyltransferase (rxn11892_c0), EC 2.3.1.76
   Palmitoyl-CoA + 11-cis-Retinol <-> CoA + 11-cis-Retinyl palmitate  (cytosol_0)
   Genes: fig|216592.3.peg.2655

Genes: fig|216592.3.peg.2655, fig|216592.3.peg.382, fig|216592.3.peg.4928, fig|216592.3.peg.1344, fig|216592.3.peg.4051, fig|216592.3.peg.1667